Starch and sucrose metabolism in Staphylococcus haemolyticus
Subsystem of 1283.980 (emmamglass/PATHGENN), a genome-scale metabolic model of Staphylococcus haemolyticus. It holds 12 reactions and 15 genes.
The model file names no subsystems; reactions are grouped by the subsystem or pathway that their identifiers have in BiGG, VMH, KEGG or MetaCyc, so a group may be only a fragment of its pathway.
Gene identifiers with a prefix, such as now:GBF35_11770, appear to be sequence matches in KEGG and can belong to other species.

reaction | equation | compartment | EC | gene rule | PMID
rxn06403_c: D-Glucoside glucohydrolase | D-Glucoside + H2O ⇌ ROH + D-Glucose | cytosol | 3.2.1.21 | now:GBF35_11770 or mfol:DXT68_14260 | -
rxn33580_c: Cellobiose Glucohydrolase | CELB + H2O ⇌ 2 beta-D-Glucose | cytosol | 3.2.1.21 | now:GBF35_11770 or mfol:DXT68_14260 | -
rxn32595_c: maltose glucohydrolase | Maltose + H2O ⇌ 2 ALPHA-D-GLUCOSE | cytosol | 3.2.1.20 | dco:SAMEA4475696_1400 or shh:ShL2_01291 | -
rxn28256_c: R06088 | H2O + Sucrose ⇌ FRUCTOSE + ALPHA-D-GLUCOSE | cytosol | 3.2.1.20, 3.2.1.26, 3.2.1.48 | dco:SAMEA4475696_1400 or sha:SH0991 or shh:ShL2_01291 | -
rxn15073_c: Alpha,Alpha-Trehalose-6-Phosphate Phosphoglucohydrolase | H2O + Trehalose 6-phosphate ⇌ ALPHA-D-GLUCOSE + 6-O-phosphonato-alpha-D-glucopyranose | cytosol | 3.2.1.122 | sha:SH2537 | -
rxn38344_c: Hexokinase | ATP + FRUCTOSE ⇌ ADP + H+ + 6-O-phosphonato-beta-D-fructofuranose | cytosol | 2.7.1.1, 2.7.1.4 | shh:ShL2_00881 | -
rxn15604_c: R06212 | Sucrose + Protein N-pros-phosphohistidine ⇌ 6-Phosphosucrose + Protein histidine | cytosol | 2.7.1.69 | shh:ShL2_00571 or sha:SH0741 | -
rxn30018_c: Beta-Fructofuranosidase | H2O + 6-Phosphosucrose ⇌ D-glucose-6-phosphate + D-Fructose | cytosol | 3.2.1.26 | sha:SH0991 | -
rxn11965_c: rxn11965 | TRHL + Protein N-pros-phosphohistidine ⇌ Trehalose 6-phosphate + Protein histidine | cytosol | 2.7.1.69 | shh:ShL2_01368 or shh:ShL2_02323 | -
rxn15449_c: Protein-N(pai)-phosphohistidine:sugar N(pai)-phosphotransferase | Maltose + Protein N-pros-phosphohistidine ⇌ maltose-6-phosphate + Protein histidine | cytosol | 2.7.1.69 | shh:ShL2_01368 or sha:SH0358 or shh:ShL2_00632 | -
rxn01967_c: beta-D-Glucose 1-phosphate 1,6-phosphomutase | beta-D-Glucose 1-phosphate ⇌ beta-D-Glucose 6-phosphate | cytosol | 5.4.2.6 | hyh:D3Y59_03925 | -
rxn38824_c: UDP glucuronic epimerase | UDPglucuronate ⇌ UDPgalacturonate | cytosol | 5.1.3.6 | deo:CAY53_10930 | -